B_fragilis_HM_711 (behzadk/ParaGEM): genome-scale metabolic model of an organism or community that the file does not name
File B_fragilis_HM_711.xml in the GitHub repository behzadk/ParaGEM.

The model has 1505 reactions, 1083 metabolites and 672 genes. Metabolites by compartment: cytosol 744, periplasm 173, extracellular space 166.
The model file names no subsystems; reactions are grouped by the subsystem or pathway that their identifiers have in BiGG, VMH, KEGG or MetaCyc, so a group may be only a fragment of its pathway.

Subsystems (reactions, genes):
- Exchange and demand reactions: 164, 0
- Cell Envelope Biosynthesis: 110, 31
- Cofactor and Prosthetic Group Biosynthesis: 110, 93
- Transport, Inner Membrane: 106, 34
- Nucleotide Salvage Pathway: 102, 43
- Transport: 81, 54
- Glycerophospholipid metabolism: 77, 10
- Alternate Carbon Metabolism: 72, 79
- Transport, Outer Membrane Porin: 70, 6
- Lipopolysaccharide Biosynthesis / Recycling: 48, 26
- Transport, extracellular: 38, 21
- Murein Recycling: 30, 16
- Inorganic Ion Transport and Metabolism: 29, 19
- Purine and Pyrimidine Biosynthesis: 23, 26
- Tyrosine, Tryptophan, and Phenylalanine Metabolism: 22, 27
- Arginine and proline metabolism: 19, 14
- Transport, Outer Membrane: 18, 9
- Glycolysis / Gluconeogenesis: 18, 29
- Membrane Lipid Metabolism: 17, 11
- Reactions with no subsystem: 17, 11
- Valine, leucine, and isoleucine metabolism: 15, 11
- Methionine Metabolism: 15, 11
- Histidine metabolism: 15, 13
- Oxidative Phosphorylation: 15, 14
- Pentose phosphate pathway: 13, 12
- Murein Biosynthesis: 12, 8
- Folate Metabolism: 12, 10
- Threonine and Lysine Metabolism: 12, 12
- Citric Acid Cycle: 9, 9
- Cysteine Metabolism: 9, 18
- Glycine and Serine Metabolism: 9, 9
- Alanine and Aspartate Metabolism: 9, 13
- Pyruvate metabolism: 7, 11
- Nitrogen metabolism: 7, 7
- Amino Acid Metabolism: 7, 5
- Vitamins and Cofactor Biosynthesis: 7, 5
- Mannan Metabolism: 6, 2
- Glutamate metabolism: 6, 8
- NAD Metabolism: 6, 7
- 4 hydroxyphenylacetate catabolism: 5, 2
- Methylglyoxal Metabolism: 5, 9
- Amino acids and related molecules: 5, 3
- Nucleotides and nucleic acids: 4, 1
- Nucleotide Metabolism: 4, 4
- Coenzymes and prosthetic groups: 4, 2
- TCA cycle: 4, 5
- Xylan Metabolism: 4, 2
- Anaplerotic Reactions: 4, 4
- Aromatic Acid Breakdown: 3, 1
- Aromatic Compound degradation: 3, 0
- Fatty Acid Degradation: 3, 2
- Starch metabolism: 3, 2
- Butanoate metabolism: 3, 3
- Pyrimidine metabolism: 3, 3
- Fatty acid activation: 3, 2
- Fatty Acid Metabolism: 3, 0
- Fructose and mannose metabolism: 3, 1
- Energy Metabolism: 3, 3
- Central Metabolism: 3, 4
- Glycine, serine, alanine, and threonine metabolism: 3, 3
- Fatty acid synthesis: 3, 2
- Tyrosine metabolism: 2, 1
- Propanoate metabolism: 2, 2
- Nucleotides: 2, 3
- Tryptophan metabolism: 2, 1
- Purine metabolism: 2, 1
- Carbohydrates and related molecules: 2, 1
- Alanine, aspartate and glutamate metabolism: 2, 2
- Starch and sucrose metabolism: 2, 3
- Secondary transporters: 2, 1
- Riboflavin metabolism: 2, 2
- Galactose metabolism: 2, 1
- Glucan Metabolism: 2, 3
- Nitrite metabolism: 2, 2
- Laminarine Metabolism: 2, 3
- Biomass and maintenance functions: 2, 3
- Respiration: 2, 2
- Ubiquinone and other terpenoid-quinone biosynthesis: 1, 1
- Pentose and glucuronate interconversions: 1, 1
- Aminosugars metabolism: 1, 0
- IMP Biosynthesis: 1, 2
- Glycerolipid metabolism: 1, 1
- Phenylalanine, tyrosine and tryptophan biosynthesis: 1, 2
- Alternate Carbon and Nitrogen source, Amines and Polyamines Metabolism: 1, 1
- Lysine biosynthesis: 1, 1
- Pyrimidine catabolism: 1, 1
- Respiratory chain: 1, 2
- Glycine, serine and threonine metabolism: 1, 0
- One carbon pool by folate: 1, 2
- Putative Transporters: 1, 1
- Glyoxylate Metabolism: 1, 0
- Glycogen Metabolism: 1, 1
- Calvin cycle/Pentose phosphate pathway: 1, 1
- Glutathione metabolism: 1, 2
- Citrate cycle (TCA cycle): 1, 0
- Lipids: 1, 2
- Fatty acid elongation: 1, 2
- Terpenoid backbone biosynthesis: 1, 1
- Inositol phosphate metabolism: 1, 0
- Nicotinate and nicotinamide metabolism: 1, 1
- Nitrate Reduction Pathway: 1, 0
- Folate biosynthesis: 1, 1
- Vitamin B6 metabolism: 1, 1
- Pyridoxine Metabolism: 1, 1
- Raffinose Metabolism: 1, 1
- Alternate Carbon source: 1, 1
- Glyoxylate and dicarboxylate metabolism: 1, 1
- Oxidoreduction of electron transfer metabolites: 1, 0
- FUM transport: 1, 1
- Lipopolysaccharide biosynthesis: 1, 1

Biomass reaction Biomass reaction: 0.00022315 10-Formyltetrahydrofolate [cytosol] + 0.514035 L-Alanine [cytosol] + 0.00022315 S-Adenosyl-L-methionine [cytosol] + 0.295991 L-Arginine [cytosol] + 0.241217 L-Asparagine [cytosol] + 0.241217 L-Aspartate [cytosol] + 54.1613 ATP [cytosol] + 0.00520851 Calcium [cytosol] + 0.00520851 Chloride [cytosol] + 0.000576388 Coenzyme A [cytosol] + 0.000100067 Co2+ [cytosol] + 0.133598 CTP [cytosol] + 0.000709478 Cu2+ [cytosol] + 0.0916417 L-Cysteine [cytosol] + 0.0261836 DATP [cytosol] + 0.0270352 DCTP [cytosol] + 0.0270352 DGTP [cytosol] + 0.0261836 DTTP [cytosol] + 0.00022315 Flavin adenine dinucleotide oxidized [cytosol] + 0.00671952 Fe2+ [cytosol] + 0.00781326 Fe3+ [cytosol] + 0.263337 L-Glutamine [cytosol] + 0.263337 L-Glutamate [cytosol] + 0.613051 Glycine [cytosol] + 0.215241 GTP [cytosol] + 48.6343 H2O [cytosol] + 0.0948018 L-Histidine [cytosol] + 0.290725 L-Isoleucine [cytosol] + 0.195325 Potassium [cytosol] + 0.0194691 KDO(2)-lipid IV(A) [periplasm] + 0.450835 L-Leucine [cytosol] + 0.343392 L-Lysine [cytosol] + 0.15379 L-Methionine [cytosol] + 0.00868085 Magnesium [cytosol] + 0.00022315 5,10-Methylenetetrahydrofolate [cytosol] + 0.000691466 Mn2+ [cytosol] + 0.000100067 Menaquinol 8 [cytosol] + 0.0139034 Two disacharide linked murein units, pentapeptide crosslinked tetrapeptide (A2pm->D-ala) (middle of chain) [periplasm] + 0.00183223 Nicotinamide adenine dinucleotide [cytosol] + 0.000447301 Nicotinamide adenine dinucleotide phosphate [cytosol] + 0.01788 Phosphatidylethanolamine (dihexadecanoyl, n-C16:0) [cytosol] + 0.045977 Phosphatidylethanolamine (dihexadecanoyl, n-C16:0) [periplasm] + 0.0541905 Phosphatidylethanolamine (dihexadec-9enoyl, n-C16:1) [cytosol] + 0.0210742 Phosphatidylethanolamine (dihexadec-9enoyl, n-C16:1) [periplasm] + 0.18539 L-Phenylalanine [cytosol] + 0.00022315 Protoheme [cytosol] + 0.221204 L-Proline [cytosol] + 0.00022315 Pyridoxal 5'-phosphate [cytosol] + 0.00022315 Riboflavin [cytosol] + 0.215937 L-Serine [cytosol] + 0.00022315 Siroheme [cytosol] + 0.00434092 Sulfate [cytosol] + 0.00022315 5,6,7,8-Tetrahydrofolate [cytosol] + 0.00022315 Thiamine diphosphate [cytosol] + 0.253858 L-Threonine [cytosol] + 0.0568813 L-Tryptophan [cytosol] + 0.137989 L-Tyrosine [cytosol] + 0.144201 UTP [cytosol] + 0.423447 L-Valine [cytosol] + 0.00034123 Zinc [cytosol] => 53.9864 ADP [cytosol] + 53.9864 H+ [cytosol] + 53.982 Phosphate [cytosol] + 0.774424 Diphosphate [cytosol]